Hyaluronan Metabolism in Homo sapiens
Subsystem of RECON1 (zakandrewking/Theseus), a genome-scale metabolic model of Homo sapiens. It holds 5 reactions and 6 genes.

- H2O + hyaluronan → D-Glucuronate + hyaluronan degradation product 1 in the lysosome. beta-glucuronidase, lysosomal, encoded by GUSB.
- H2O + hyaluronan degradation product 1 → N-Acetyl-D-glucosamine + hyaluronan biosynthesis, precursor 1 in the lysosome. beta-N-acetylhexosaminidase, lysosomal, encoded by (HEXA and HEXB) or HEXB or HEXA.
- 2 H2O + hyaluronan biosynthesis, precursor 1 → N-Acetyl-D-glucosamine + D-Glucuronate in the lysosome. beta-glucuronidase, lysosomal, encoded by GUSB.
- UDP-N-acetyl-D-glucosamine [cytosol] + UDP-D-glucuronate [cytosol] → 2 H+ [cytosol] + 2 UDP [cytosol] + hyaluronan biosynthesis, precursor 1 [extracellular space]. hyaluronan synthase, encoded by HAS1 or HAS2 or HAS3 or HAS3.
- UDP-N-acetyl-D-glucosamine [cytosol] + UDP-D-glucuronate [cytosol] + hyaluronan biosynthesis, precursor 1 [extracellular space] → 2 H+ [cytosol] + 2 UDP [cytosol] + hyaluronan [extracellular space]. hyaluronan synthase, encoded by HAS1 or HAS2 or HAS3 or HAS3.

Genes: GUSB, HAS1, HAS2, HAS3, HEXA, HEXB